One subsystem of CLasA4_M13 (cristalzucsd/Liberibacter), a genome-scale metabolic model of an organism or community that the file does not name: 14 reactions and 20 genes.

- ATP [cytosol] + H2O [cytosol] + Choline sulfate [periplasm] -> H+ [cytosol] + ADP [cytosol] + Phosphate [cytosol] + Choline sulfate [cytosol]. Choline sulfate ABC transporter, encoded by (VBICanLib130745_0245) or (VBICanLib130745_0244 and VBICanLib130745_0243) or (VBICanLib130745_0541) or (VBICanLib130745_0653) or (VBICanLib130745_0691).
- H+ + 2-Oxoglutarate + L-2,4-Diaminobutanoate <-> L-Glutamate + L-Aspartate 4-semialdehyde in the cytosol. DABAAT (EC 2.6.1.76), encoded by VBICanLib130745_0345.
- ATP + (R)-Glycerate -> H+ + ADP + 3-Phospho-D-glycerate in the cytosol. Glycerate kinase (EC 2.7.1.31), encoded by VBICanLib130745_0850.
- ATP + L-Homoserine -> H+ + ADP + O-Phospho-L-homoserine in the cytosol. Homoserine kinase (EC 2.7.1.39), encoded by VBICanLib130745_0446.
- H2O + O-Phospho-L-homoserine -> Phosphate + L-Threonine in the cytosol. Threonine synthase (EC 4.2.3.1), encoded by VBICanLib130745_0382.
- L-Threonine <-> Acetaldehyde + Glycine in the cytosol. Threonine aldolase (EC 4.1.2.48, 4.1.2.5), encoded by VBICanLib130745_0853.
- 5,6,7,8-Tetrahydrofolate + L-Serine <-> H2O + Glycine + 5,10-Methylenetetrahydrofolate in the cytosol. Glycine hydroxymethyltransferase, reversible (EC 2.1.2.1), encoded by VBICanLib130745_0253.
- NAD+ + 5,6,7,8-Tetrahydrofolate + Glycine -> CO2 + NADH + Ammonium + 5,10-Methylenetetrahydrofolate in the cytosol. Glycine Cleavage System (EC 1.4.4.2, 1.8.1.4, 2.1.2.10), encoded by (VBICanLib130745_0569) or (VBICanLib130745_1002) or (VBICanLib130745_1004) or (VBICanLib130745_0569) or (VBICanLib130745_1002) or (VBICanLib130745_1004).
- ATP + Glycine + TRNA(Gly) -> AMP + Diphosphate + Glycyl-tRNA(Gly) in the cytosol. Glycyl-tRNA synthetase (EC 6.1.1.14), encoded by VBICanLib130745_1045 and VBICanLib130745_0488.
- L-Threonine -> 2-Oxobutanoate + Ammonium in the cytosol. L-threonine deaminase (EC 4.3.1.19), no gene assigned.
- ATP + L-Threonine + TRNA(Thr) -> AMP + Diphosphate + L-Threonyl-tRNA(Thr) in the cytosol. Threonyl-tRNA synthetase (EC 6.1.1.3), encoded by VBICanLib130745_0953.
- H2O + O-Phospho-L-serine -> Phosphate + L-Serine in the cytosol. Phosphoserine phosphatase (L-serine) (EC 3.1.3.3), encoded by VBICanLib130745_0900.
- L-Serine <-> Pyruvate + Ammonium in the cytosol. L-serine deaminase (EC 4.3.1.15, 4.3.1.17, 4.3.1.19), no gene assigned.
- ATP + L-Serine + TRNA(Ser) -> AMP + Diphosphate + L-Seryl-tRNA(Ser) in the cytosol. Seryl-tRNA synthetase (EC 6.1.1.11), encoded by VBICanLib130745_0564.

Subsystem: Glycine, Serine and threonine metabolism